AGORA2 Bacillus cereus HuB2 9: Reactions with no subsystem
Organism: Bacillus cereus HuB2 9
30 reactions and 73 genes.

1. ATP synthase (four protons for one ATP), EC 3.6.3.14
   ADP [cytosol] + 4 proton [extracellular space] + hydrogenphosphate [cytosol] → ATP [cytosol] + Water [cytosol] + 3 proton [cytosol]
   Genes: IGI_RS01305 and IGI_RS01310 and IGI_RS01300 and unknown gene and (IGI_RS01280 or IGI_RS03825 or IGI_RS10930) and IGI_RS01315 and unknown gene and (IGI_RS01320 or WP_000847214.1) and unknown gene

2. cytochrome oxidase bd (ubiquinol-8: 2 protons), EC 1.10.3.14
   2 proton [cytosol] + 0.5 O2 [cytosol] + Ubiquinol-8 [cytosol] → Water [cytosol] + 2 proton [extracellular space] + Ubiquinone-8 [cytosol]
   Genes: 1053209.3.344_19.peg or 1053209.3.345_17.peg or 1053209.3.3605_19.peg or 1053209.3.3606_17.peg or 1053209.3.722_19.peg or 1053209.3.723_17.peg

3. menaquinol oxidase (7:2 protons), EC 1.10.3.12
   4 proton [cytosol] + Menaquinol 7 [cytosol] + 0.5 O2 [cytosol] → Water [cytosol] + 4 proton [extracellular space] + Menaquinone 7 [cytosol]
   Genes: IGI_RS23505 and IGI_RS23495 and IGI_RS23500 and IGI_RS23510

4. Cytochrome-c reductase (menaquinol 7: 3 protons), EC 1.10.2.2
   2 Ferricytochrome c [cytosol] + proton [cytosol] + Menaquinol 7 [cytosol] ⇌ 2 Ferrocytochrome C [cytosol] + 3 proton [extracellular space] + Menaquinone 7 [cytosol]
   Genes: IGI_RS19650 and IGI_RS19640 and IGI_RS19645

5. cytochrome-c oxidase (2 protons), EC 1.9.3.1
   2 Ferrocytochrome C + 2 proton + 0.5 O2 → 2 Ferricytochrome c + Water  (cytosol)
   Genes: IGI_RS07955 or IGI_RS07970 or IGI_RS07960 or IGI_RS07965

6. cytochrome-c oxidase (H+/e- = 2), EC 1.9.3.1
   2 Ferrocytochrome C [cytosol] + 6 proton [cytosol] + 0.5 O2 [cytosol] → 2 Ferricytochrome c [cytosol] + Water [cytosol] + 4 proton [extracellular space]
   Genes: IGI_RS07965 and IGI_RS07960 and IGI_RS07955 and IGI_RS07970

7. FMNH2-dependent monooxygenase, EC 1.14.14.5
   Reduced FMN + Isethionic acid + O2 → FMN + glycolaldehyde + Water + proton + Sulfite  (cytosol)
   Genes: IGI_RS12940 or WP_000404867.1

8. FMNH2-dependent monooxygenase (methanesulfonate), EC 1.14.14.34, 1.14.14.5, 1.14.14.
   Reduced FMN + methanesulfonate + O2 → formaldehyde + FMN + Water + proton + Sulfite  (cytosol)
   Genes: IGI_RS12940 or WP_000404867.1

9. FMNH2-dependent monooxygenase (ethanesulfonate)
   ethanesulfonate + Reduced FMN + O2 → Acetaldehyde + FMN + Water + proton + Sulfite  (cytosol)
   Genes: IGI_RS12940 or WP_000404867.1

10. FMNH2-dependent monooxygenase (butanesulfonate), EC 1.14.14.5
   butanesulfonate + Reduced FMN + O2 → Butanal + FMN + Water + proton + Sulfite  (cytosol)
   Genes: WP_000404867.1 or IGI_RS12940

11. FMN-dependent monooxygenase (hexanesulfonate)
   Reduced FMN + hexanesulfonate + O2 → FMN + Water + proton + hexanal + Sulfite  (cytosol)
   Genes: WP_000404867.1 or IGI_RS12940

12. FMNH2-dependent monooxygenase (sulfoacetate)
   Reduced FMN + O2 + sulfoacetate → FMN + glyoxylate + Water + proton + Sulfite  (cytosol)
   Genes: IGI_RS12940 or WP_000404867.1

13. Fe2 NAD oxidoreductase
   2 Fe2+ + proton + Nicotinamide adenine dinucleotide ⇌ 2 Fe3+ + Nicotinamide adenine dinucleotide - reduced  (cytosol)
   Genes: IGI_RS02450 or IGI_RS17510

14. bio1
   0.0079397 10-Formyltetrahydrofolate + 0.0079397 2-Demethylmenaquinone 8 + 0.0079397 5-Methyltetrahydrofolate + 0.0079397 acyl carrier protein + 0.0018061 Peptidoglycan polymer (n subunits) + 0.0079397 Adenosylcobalamin + 0.0018061 Anteisoheptadecanoyllipoteichoic acid (n=24), linked, unsubstituted + 0.0018061 Anteisoheptadecanoyllipoteichoic acid (n=24), linked, N-acetyl-D-glucosamine + 0.0018061 Anteisoheptadecanoyllipoteichoic acid (n=24), linked, D-alanine substituted + 0.0018061 Anteisoheptadecanoyllipoteichoic acid (n=24), linked, glucose substituted + 0.26756 L-alanine + 0.0079397 S-Adenosyl-L-methionine + 0.1934 L-arginine + 0.14833 L-asparagine + 0.14833 L-aspartate + 41.2914 ATP + 0.0079397 calcium(2+) + 0.0079397 Chloride + 0.0085871 cardiolipin (tetraoctadecanoyl, n-C18:0) + 0.0085871 cardiolipin (14-methyl-hexadecanoyl, anteiso-C17) + 0.0085871 cardiolipin (15-methyl-hexadecanoyl, iso-C17) + 0.0079397 Coenzyme A + 0.0079397 Co2+ + 0.026124 CTP + 0.0079397 Cu2+ + 0.056954 L-cysteine + 0.017228 dATP + 0.0096489 dCTP + 0.0096489 dGTP + DNA replication + 0.017228 dTTP + 0.0079397 Flavin adenine dinucleotide oxidized + 0.0079397 Fe2+ + 0.0079397 Fe3+ + 0.261 L-glutamine + 0.261 L-glutamate + 0.40933 Glycine + 0.0018061 glycerol teichoic acid (n=45), linked, unsubstituted + 0.0018061 glycerol teichoic acid (n=45), linked, D-ala substituted + 0.0018061 glycerol teichoic acid (n=45), linked, glucose substituted + 0.0079397 Reduced glutathione + 0.042403 GTP + 41.257 proton + 0.081948 L-histidine + 0.0018061 Isoheptadecanoyllipoteichoic acid (n=24), linked, unsubstituted + 0.0018061 Isoheptadecanoyllipoteichoic acid (n=24), linked, N-acetyl-D-glucosamine + 0.0018061 Isoheptadecanoyllipoteichoic acid (n=24), linked, D-alanine substituted + 0.0018061 Isoheptadecanoyllipoteichoic acid (n=24), linked, glucose substituted + 0.27043 L-isoleucine + 0.0079397 potassium + 0.34746 L-leucine + 0.3237 L-lysine + 0.1135 L-methionine + 0.0079397 magnesium + 0.0079397 Mn2+ + 0.0079397 Menaquinone 8 + 0.0079397 Nicotinamide adenine dinucleotide + 0.0079397 Nicotinamide adenine dinucleotide phosphate + 0.0085871 phosphatidylethanolamine (dioctadecanoyl, n-C18:0) + 0.0085871 Phosphatidylethanolamine (14-methyl-hexadecanoyl, anteiso-C17) + 0.0085871 Phosphatidylethanolamine (15-methyl-hexadecanoyl, iso-C17) + 0.0085871 Phosphatidylglycerol (dioctadecanoyl, n-C18:0) + 0.0085871 Phosphatidylglycerol (14-methyl-hexadecanoyl, anteiso-C17) + 0.0085871 Phosphatidylglycerol (15-methyl-hexadecanoyl, iso-C17) + 0.17619 L-phenylalanine + 0.0079397 Protoheme + 0.16103 L-proline + Protein biosynthesis + 0.0079397 Putrescine + 0.0079397 Pyridoxal 5-phosphate + 0.0079397 Ubiquinone-8 + 0.0079397 Riboflavin + RNA transcription + 0.21675 L-serine + 0.0079397 Siroheme + 0.0079397 sulfate + 0.0079397 Spermidine + 0.0018061 Stearoyllipoteichoic acid (n=24), linked, unsubstituted + 0.0018061 Stearoyllipoteichoic acid (n=24), linked, N-acetyl-D-glucosamine + 0.0018061 Stearoyllipoteichoic acid (n=24), linked, D-alanine substituted + 0.0018061 Stearoyllipoteichoic acid (n=24), linked, glucose substituted + 0.0018061 minor teichoic acid (acetylgalactosamine glucose phosphate, n=30) + 0.0079397 5,6,7,8-Tetrahydrofolate + 0.0079397 Thiamine diphosphate + 0.18684 L-threonine + 0.054496 L-tryptophan + 0.11104 L-tyrosine + 0.0018061 Undecaprenyl diphosphate + 0.001806 UDP-D-glucuronate + 0.028225 UTP + 0.30772 L-valine + 0.0079397 Zinc → 0.0072242 Peptidoglycan polymer (n-1 subunits) + 41.257 ADP + 0.0079397 apoprotein + Produced biomass + 0.0079397 Cobinamide + 0.0079397 5,6-Dimethylbenzimidazole + 45.354 Water + 41.2491 hydrogenphosphate + 0.1849 Diphosphate  (cytosol)

15. flavin reductase (NAD), EC 1.5.1.36, 1.5.1.41
   proton + Nicotinamide adenine dinucleotide - reduced + Riboflavin → Nicotinamide adenine dinucleotide + Reduced riboflavin  (cytosol)
   Genes: IGI_RS06740

16. frdo, EC 1.18.1.2
   Reduced ferredoxin + Nicotinamide adenine dinucleotide phosphate → Oxidized ferredoxin + proton + Nicotinamide adenine dinucleotide phosphate - reduced  (cytosol)
   Genes: WP_001078288.1 or WP_000829781.1

17. hydrogenase (ubiquinone-8: 2 protons), EC 1.12.99.6
   Hydrogen [cytosol] + 2 proton [cytosol] + Ubiquinone-8 [cytosol] → 2 proton [extracellular space] + Ubiquinol-8 [cytosol]
   Genes: unknown genes and (IGI_RS01750 or IGI_RS17850 or IGI_RS03690 or WP_001286179.1 or WP_000448866.1 or WP_000381963.1) and unknown genes

18. NADH dehydrogenase (ubiquinone-8 ), EC 1.6.5.3
   proton + Nicotinamide adenine dinucleotide - reduced + Ubiquinone-8 → Nicotinamide adenine dinucleotide + Ubiquinol-8  (cytosol)
   Genes: (WP_000856608.1 or IGI_RS21020 or IGI_RS02960 or WP_000682063.1 or IGI_RS02360 or WP_000952880.1 or WP_000215895.1 or IGI_RS03020 or WP_001110250.1) or IGI_RS11865

19. NADH dehydrogenase (ubiquinone-8 & 3.5 protons), EC 1.6.5.3
   4.5 proton [cytosol] + Nicotinamide adenine dinucleotide - reduced [cytosol] + Ubiquinone-8 [cytosol] → 3.5 proton [extracellular space] + Nicotinamide adenine dinucleotide [cytosol] + Ubiquinol-8 [cytosol]
   Genes: (IGI_RS17450 or WP_001175562.1) or (IGI_RS01375 and IGI_RS01350 and IGI_RS01370 and unknown genes and IGI_RS01345 and IGI_RS01380 and IGI_RS01360 and IGI_RS01365 and IGI_RS01340 and IGI_RS01355 and unknown gene and IGI_RS01385 and IGI_RS01390)

20. NADH dehydrogenase (demethylmenaquinone-8 & 2.8 protons), EC 1.6.5.3
   2-Demethylmenaquinone 8 [cytosol] + 3.8 proton [cytosol] + Nicotinamide adenine dinucleotide - reduced [cytosol] → 2-Demethylmenaquinol 8 [cytosol] + 2.8 proton [extracellular space] + Nicotinamide adenine dinucleotide [cytosol]
   Genes: IGI_RS17450 or WP_001175562.1

21. NADH dehydrogenase (demethylmenaquinone-8 & 0 protons), EC 1.6.5.3
   2-Demethylmenaquinone 8 + proton + Nicotinamide adenine dinucleotide - reduced → 2-Demethylmenaquinol 8 + Nicotinamide adenine dinucleotide  (cytosol)
   Genes: (WP_001110250.1 or IGI_RS03020 or WP_000952880.1 or WP_000215895.1 or IGI_RS21020 or WP_000856608.1 or IGI_RS02960 or WP_000682063.1 or IGI_RS02360) or IGI_RS11865

22. Nitrate reductase (Ubiquinol-8), EC 1.7.99.4
   2 proton [cytosol] + Nitrate [cytosol] + Ubiquinol-8 [cytosol] → Water [cytosol] + 2 proton [extracellular space] + Nitrite [cytosol] + Ubiquinone-8 [cytosol]
   Genes: 1053209.3.3420_3.peg or 1053209.3.3421_4.peg or 1053209.3.3422_2.peg or 1053209.3.3423_1.peg

23. nitrite Reductase (NADH), EC 1.7.1.15
   5 proton + 3 Nicotinamide adenine dinucleotide - reduced + Nitrite → 2 Water + 3 Nicotinamide adenine dinucleotide + Ammonium  (cytosol)
   Genes: 1053209.3.3407_49.peg or 1053209.3.3408_52.peg

24. Nitrite reductase (NADP), EC 1.7.1.4
   5 proton + 3 Nicotinamide adenine dinucleotide phosphate - reduced + Nitrite → 2 Water + 3 Nicotinamide adenine dinucleotide phosphate + Ammonium  (cytosol)
   Genes: 1053209.3.3407_49.peg or 1053209.3.3408_52.peg

25. sn-glycerol 3-phosphate:quinone oxidoreductase
   Glycerol 3-phosphate + Chinone ⇌ Dihydroxyacetone phosphate + Hydroquinone  (cytosol)
   Genes: WP_000672820.1

26. Cytochrome oxidase, proton pump (Menaquinol), EC 1.10.3.12
   4 proton [cytosol] + Menaquinol 8 [cytosol] + 0.5 O2 [cytosol] → Water [cytosol] + 4 proton [extracellular space] + Menaquinone 8 [cytosol]
   Genes: 1053209.3.1586_5.peg or 1053209.3.1587_6.peg or 1053209.3.1588_7.peg or 1053209.3.1589_8.peg

27. NADH dehydrogenase (menaquinone-8 & 0 protons), EC 1.6.5.3
   proton + Menaquinone 8 + Nicotinamide adenine dinucleotide - reduced → Menaquinol 8 + Nicotinamide adenine dinucleotide  (cytosol)
   Genes: (WP_001110250.1 or IGI_RS03020 or WP_000215895.1 or WP_000952880.1 or WP_000682063.1 or IGI_RS02360 or WP_000856608.1 or IGI_RS21020 or IGI_RS02960) or IGI_RS11865

28. cytochrome oxidase bd (menaquinol-8: 2 protons), EC 1.10.3.12
   2 proton [cytosol] + Menaquinol 8 [cytosol] + 0.5 O2 [cytosol] → Water [cytosol] + 2 proton [extracellular space] + Menaquinone 8 [cytosol]
   Genes: 1053209.3.344_19.peg or 1053209.3.345_17.peg or 1053209.3.3605_19.peg or 1053209.3.3606_17.peg or 1053209.3.722_19.peg or 1053209.3.723_17.peg

29. NADH dehydrogenase (menaquinone-8 & 2 protons), EC 1.6.5.3
   3 proton [cytosol] + Menaquinone 8 [cytosol] + Nicotinamide adenine dinucleotide - reduced [cytosol] → 2 proton [extracellular space] + Menaquinol 8 [cytosol] + Nicotinamide adenine dinucleotide [cytosol]
   Genes: IGI_RS17450 or WP_001175562.1

30. Nitrate reductase (Menaquinol-8), EC 1.7.99.4
   2 proton [cytosol] + Menaquinol 8 [cytosol] + Nitrate [cytosol] → Water [cytosol] + 2 proton [extracellular space] + Menaquinone 8 [cytosol] + Nitrite [cytosol]
   Genes: 1053209.3.3420_3.peg or 1053209.3.3421_4.peg or 1053209.3.3422_2.peg or 1053209.3.3423_1.peg

Genes: IGI_RS01305, IGI_RS01310, IGI_RS01300, IGI_RS01280, IGI_RS03825, IGI_RS10930, IGI_RS01315, IGI_RS01320, WP_000847214.1, IGI_RS07955, IGI_RS07970, IGI_RS07960, IGI_RS07965, IGI_RS19650, IGI_RS19640, IGI_RS19645, 1053209.3.1586_5.peg, 1053209.3.1587_6.peg, 1053209.3.1588_7.peg, 1053209.3.1589_8.peg, 1053209.3.344_19.peg, 1053209.3.345_17.peg, 1053209.3.3605_19.peg, 1053209.3.3606_17.peg, 1053209.3.722_19.peg, 1053209.3.723_17.peg, IGI_RS23505, IGI_RS23495, IGI_RS23500, IGI_RS23510, IGI_RS12940, WP_000404867.1, IGI_RS02450, IGI_RS17510, IGI_RS06740, WP_001078288.1, WP_000829781.1, IGI_RS01750, IGI_RS17850, IGI_RS03690, WP_001286179.1, WP_000448866.1, WP_000381963.1, WP_001110250.1, IGI_RS03020, WP_000215895.1, WP_000952880.1, WP_000682063.1, IGI_RS02360, WP_000856608.1, IGI_RS21020, IGI_RS02960, IGI_RS11865, IGI_RS17450, WP_001175562.1, IGI_RS01375, IGI_RS01350, IGI_RS01370, IGI_RS01345, IGI_RS01380, IGI_RS01360, IGI_RS01365, IGI_RS01340, IGI_RS01355, IGI_RS01385, IGI_RS01390, 1053209.3.3420_3.peg, 1053209.3.3421_4.peg, 1053209.3.3422_2.peg, 1053209.3.3423_1.peg, 1053209.3.3407_49.peg, 1053209.3.3408_52.peg, WP_000672820.1